Organism: Rattus norvegicus
Category: Metabolic
Propagated by homology from PW024434

Summary
A triglyceride (TG, triacylglycerol, TAG, or triacylglyceride) is an ester derived from glycerol and three fatty acids. Triglycerides are the main constituents of body fat in humans and other animals, as well as vegetable fat. They are also present in the blood to enable the bidirectional transference of adipose fat and blood glucose from the liver, and are a major component of human skin oils. (Wikipedia) De novo biosynthesis of triglycerides is also known as the phosphatidic acid pathway, and it is mainly associated with the liver and adipose tissue. All membrane-localized enzymes are coloured dark green in the image. First, dihydroxyacetone phosphate (or glycerone phosphate) from glycolysis is used by the cytosolic enzyme glycerol-3-phosphate dehydrogenase [NAD(+)] to synthesize sn-glycerol 3-phosphate. Second, the mitochondrial outer membrane enzyme glycerol-3-phosphate acyltransferase esterifies an acyl-group to the sn-1 position of sn-glycerol 3-phosphate to form 1-acyl-sn-glycerol 3-phosphate (lysophosphatidic acid or LPA). The next three steps are localized to the endoplasmic reticulum membrane. The enzyme 1-acyl-sn-glycerol-3-phosphate acyltransferase converts LPA into phosphatidic acid (1,2-diacyl-sn-glycerol 3-phosphate) by esterifying an acyl-group to the sn-2 position of the glycerol backbone. Next, magnesium-dependent phosphatidate phosphatase catalyzes the conversion of phosphatidic acid into diacylglycerol. Last, the enzyme diacylglycerol O-acyltransferase synthesizes triacylglycerol from diacylglycerol and a fatty acyl-CoA.

Reactions among these elements
1. Dihydroxyacetone phosphate + NADH => Glycerol 3-phosphate + NAD; enzyme: Glycerol-3-phosphate dehydrogenase [NAD(+)], cytoplasmic
2. Erucoyl-CoA + Glycerol 3-phosphate => Coenzyme A + LysoPA(22:1(13Z)/0:0); enzyme: Glycerol-3-phosphate acyltransferase (Gpat2)
3. LysoPA(22:1(13Z)/0:0) + Gondoyl-CoA => Coenzyme A + PA(22:1(13Z)/20:1(11Z)); enzyme: 1-Acyl-sn-glycerol-3-phosphate acyltransferase
4. PA(22:1(13Z)/20:1(11Z)) + Water => DG(22:1(13Z)/20:1(11Z)/0:0) + Phosphate; enzyme: Phosphatidate phosphatase
5. DG(22:1(13Z)/20:1(11Z)/0:0) + Adrenoyl-CoA => TG(22:1(13Z)/20:1(11Z)/22:4(7Z,10Z,13Z,16Z)) + Coenzyme A; enzyme: Diacylglycerol O-acyltransferase

Proteins
Glycerol-3-phosphate dehydrogenase [NAD(+)], cytoplasmic (Gpd1, Q5I0F4)

Metabolites
Adrenoyl-CoA; Coenzyme A; DG(22:1(13Z)/20:1(11Z)/0:0); Dihydroxyacetone phosphate; Erucoyl-CoA; Glycerol 3-phosphate; Gondoyl-CoA; Hydrogen Ion; LysoPA(22:1(13Z)/0:0); NAD; NADH; PA(22:1(13Z)/20:1(11Z)); Phosphate; TG(22:1(13Z)/20:1(11Z)/22:4(7Z,10Z,13Z,16Z)); Water

Pathway: De Novo Triacylglycerol Biosynthesis TG(22:1(13Z)/20:1(11Z)/22:4(7Z,10Z,13Z,16Z)) (PW174051)